# Biosynthesis of amino acids - Nocardia seriolae
KEGG pathway nsr01230
Organism: Nocardia seriolae (Prokaryotes > Bacteria > Actinomycetota > Nocardia)
The steps and any description are KEGG's general ones. This genome's genes are matched to them by orthology.
Class: Pathway map

This map presents a modular architecture of the biosynthesis pathways of twenty amino acids, which may be viewed as consisting of the core part and its extensions. The core part is the KEGG module for conversion of three-carbon compounds from glyceraldehyde-3P to pyruvate, together with the pathways around serine and glycine. This KEGG module is the most conserved one in the KEGG MODULE database and is found in almost all the completely sequenced genomes. The extensions are the pathways containing the reaction modules RM001, RM033, RM032, and RM002 for biosynthesis of branched-chain amino acids (left) and basic amino acids (bottom), and the pathways for biosynthesis of histidine and aromatic amino acids (top right). It is interesting to note that the so-called essential amino acids that cannot be synthesized in human and other organisms generally appear in these extensions. Furthermore, the bottom extension of basic amino acids appears to be most divergent containing multiple pathways for lysine biosynthesis and multiple gene sets for arginine biosynthesis.

## Valine/isoleucine biosynthesis, pyruvate => valine / 2-oxobutanoate => isoleucine (module M00019, complete in this genome)
1) Pyruvate => (S)-2-Acetolactate. (S)-2-Acetolactate + CO2 <=> 2 Pyruvate (R00226, EC 2.2.1.6). Catalysed by acetolactate synthase I/II/III large subunit: poxB (NS506_00999), ilvB (NS506_06601); acetolactate synthase I/III small subunit: ilvH (NS506_06600).
2) (S)-2-Acetolactate <=> 3-Hydroxy-3-methyl-2-oxobutanoic acid (R05071, EC 1.1.1.86). Catalysed by ketol-acid reductoisomerase: ilvC (NS506_06599).
3) 3-Hydroxy-3-methyl-2-oxobutanoic acid => (R)-2,3-Dihydroxy-3-methylbutanoate. (R)-2,3-Dihydroxy-3-methylbutanoate + NADP+ <=> 3-Hydroxy-3-methyl-2-oxobutanoic acid + NADPH + H+ (R04440, EC 1.1.1.86). Catalysed by ketol-acid reductoisomerase: ilvC.
Alternative to steps 2-3: (S)-2-Acetolactate => (R)-2,3-Dihydroxy-3-methylbutanoate. (R)-2,3-Dihydroxy-3-methylbutanoate + NADP+ <=> (S)-2-Acetolactate + NADPH + H+ (R04439, EC 1.1.1.86). Catalysed by ketol-acid reductoisomerase: ilvC.
4) (R)-2,3-Dihydroxy-3-methylbutanoate => 3-Methyl-2-oxobutanoic acid. (R)-2,3-Dihydroxy-3-methylbutanoate <=> 3-Methyl-2-oxobutanoic acid + H2O (R04441, EC 4.2.1.9). Catalysed by dihydroxy-acid dehydratase: ilvD (NS506_05490), NS506_06603.
5) 3-Methyl-2-oxobutanoic acid <=> L-Valine. L-Valine + 2-Oxoglutarate <=> 3-Methyl-2-oxobutanoic acid + L-Glutamate (R01214, EC 2.6.1.42). Catalysed by branched-chain amino acid aminotransferase: NS506_03246.
6) New starting compound: 2-Oxobutanoate => (S)-2-Aceto-2-hydroxybutanoate. Pyruvate + 2-Oxobutanoate <=> (S)-2-Aceto-2-hydroxybutanoate + CO2 (R08648, EC 2.2.1.6). Catalysed by acetolactate synthase I/II/III large subunit: poxB, ilvB; acetolactate synthase I/III small subunit: ilvH.
7) (S)-2-Aceto-2-hydroxybutanoate <=> (R)-3-Hydroxy-3-methyl-2-oxopentanoate (R05069, EC 1.1.1.86). Catalysed by ketol-acid reductoisomerase: ilvC.
8) (R)-3-Hydroxy-3-methyl-2-oxopentanoate => (R)-2,3-Dihydroxy-3-methylpentanoate. (R)-2,3-Dihydroxy-3-methylpentanoate + NADP+ <=> (R)-3-Hydroxy-3-methyl-2-oxopentanoate + NADPH + H+ (R05068, EC 1.1.1.86). Catalysed by ketol-acid reductoisomerase: ilvC.
9) (R)-2,3-Dihydroxy-3-methylpentanoate => (S)-3-Methyl-2-oxopentanoic acid. (R)-2,3-Dihydroxy-3-methylpentanoate <=> (S)-3-Methyl-2-oxopentanoic acid + H2O (R05070, EC 4.2.1.9). Catalysed by dihydroxy-acid dehydratase: ilvD, NS506_06603.
10) (S)-3-Methyl-2-oxopentanoic acid <=> L-Isoleucine. L-Isoleucine + 2-Oxoglutarate <=> (S)-3-Methyl-2-oxopentanoic acid + L-Glutamate (R02199, EC 2.6.1.42). Catalysed by branched-chain amino acid aminotransferase: NS506_03246.

## Lysine biosynthesis, succinyl-DAP pathway, aspartate => lysine (module M00016, complete in this genome)
1) L-Aspartate => 4-Phospho-L-aspartate. ATP + L-Aspartate <=> ADP + 4-Phospho-L-aspartate (R00480, EC 2.7.2.4). Catalysed by aspartate kinase: lysC (NS506_00960).
2) 4-Phospho-L-aspartate => L-Aspartate 4-semialdehyde. L-Aspartate 4-semialdehyde + Orthophosphate + NADP+ <=> 4-Phospho-L-aspartate + NADPH + H+ (R02291, EC 1.2.1.11). Catalysed by aspartate-semialdehyde dehydrogenase: NS506_00961.
3) L-Aspartate 4-semialdehyde => (2S,4S)-4-Hydroxy-2,3,4,5-tetrahydrodipicolinate. L-Aspartate 4-semialdehyde + Pyruvate <=> (2S,4S)-4-Hydroxy-2,3,4,5-tetrahydrodipicolinate + H2O (R10147, EC 4.3.3.7). Catalysed by 4-hydroxy-tetrahydrodipicolinate synthase: nanA (NS506_06181), dapA (NS506_07453).
4) (2S,4S)-4-Hydroxy-2,3,4,5-tetrahydrodipicolinate => 2,3,4,5-Tetrahydrodipicolinate. 2,3,4,5-Tetrahydrodipicolinate + NAD+ + H2O <=> (2S,4S)-4-Hydroxy-2,3,4,5-tetrahydrodipicolinate + NADH + H+ (R04198, EC 1.17.1.8). Catalysed by 4-hydroxy-tetrahydrodipicolinate reductase: NS506_06219. Alternatively: 2,3,4,5-Tetrahydrodipicolinate + NADP+ + H2O <=> (2S,4S)-4-Hydroxy-2,3,4,5-tetrahydrodipicolinate + NADPH + H+ (R04199, EC 1.17.1.8). Catalysed by 4-hydroxy-tetrahydrodipicolinate reductase: NS506_06219.
5) 2,3,4,5-Tetrahydrodipicolinate => N-Succinyl-2-L-amino-6-oxoheptanedioate. Succinyl-CoA + 2,3,4,5-Tetrahydrodipicolinate + H2O <=> CoA + N-Succinyl-2-L-amino-6-oxoheptanedioate (R04365, EC 2.3.1.117). Catalysed by 2,3,4,5-tetrahydropyridine-2,6-dicarboxylate N-succinyltransferase: dapD (NS506_01911).
6) N-Succinyl-2-L-amino-6-oxoheptanedioate => N-Succinyl-LL-2,6-diaminoheptanedioate. N-Succinyl-LL-2,6-diaminoheptanedioate + 2-Oxoglutarate <=> N-Succinyl-2-L-amino-6-oxoheptanedioate + L-Glutamate (R04475, EC 2.6.1.17). Catalysed by acetylornithine/N-succinyldiaminopimelate aminotransferase: argD (NS506_03653); N-succinyldiaminopimelate aminotransferase: NS506_07464, NS506_07807.
7) N-Succinyl-LL-2,6-diaminoheptanedioate => LL-2,6-Diaminoheptanedioate. N-Succinyl-LL-2,6-diaminoheptanedioate + H2O <=> Succinate + LL-2,6-Diaminoheptanedioate (R02734, EC 3.5.1.18). Catalysed by succinyl-diaminopimelate desuccinylase: dapE (NS506_01912).
8) LL-2,6-Diaminoheptanedioate <=> meso-2,6-Diaminoheptanedioate (R02735, EC 5.1.1.7). Catalysed by diaminopimelate epimerase: dapF (NS506_06086).
9) meso-2,6-Diaminoheptanedioate => L-Lysine. meso-2,6-Diaminoheptanedioate <=> L-Lysine + CO2 (R00451, EC 4.1.1.20). Catalysed by diaminopimelate decarboxylase: lysA (NS506_01688), NS506_02213, NS506_04797, NS506_07020, NS506_07215.

## Histidine biosynthesis, PRPP => histidine (module M00026, complete in this genome)
1) 5-Phospho-alpha-D-ribose 1-diphosphate => 1-(5-Phospho-D-ribosyl)-ATP. 1-(5-Phospho-D-ribosyl)-ATP + Diphosphate <=> ATP + 5-Phospho-alpha-D-ribose 1-diphosphate (R01071, EC 2.4.2.17). Catalysed by ATP phosphoribosyltransferase: hisG (NS506_05131).
2) 1-(5-Phospho-D-ribosyl)-ATP => Phosphoribosyl-AMP. 1-(5-Phospho-D-ribosyl)-ATP + H2O <=> Phosphoribosyl-AMP + Diphosphate (R04035, EC 3.6.1.31). Catalysed by phosphoribosyl-ATP pyrophosphohydrolase: hisE (NS506_05132).
3) Phosphoribosyl-AMP => 5-(5-Phospho-D-ribosylaminoformimino)-1-(5-phosphoribosyl)-imidazole-4-carboxamide. Phosphoribosyl-AMP + H2O <=> 5-(5-Phospho-D-ribosylaminoformimino)-1-(5-phosphoribosyl)-imidazole-4-carboxamide (R04037, EC 3.5.4.19). Catalysed by phosphoribosyl-AMP cyclohydrolase: hisI (NS506_03506).
4) 5-(5-Phospho-D-ribosylaminoformimino)-1-(5-phosphoribosyl)-imidazole-4-carboxamide <=> N-(5'-Phospho-D-1'-ribulosylformimino)-5-amino-1-(5''-phospho-D-ribosyl)-4-imidazolecarboxamide (R04640, EC 5.3.1.16). Catalysed by phosphoribosyl isomerase A: hisA (NS506_03503).
5) N-(5'-Phospho-D-1'-ribulosylformimino)-5-amino-1-(5''-phospho-D-ribosyl)-4-imidazolecarboxamide => D-erythro-1-(Imidazol-4-yl)glycerol 3-phosphate. N-(5'-Phospho-D-1'-ribulosylformimino)-5-amino-1-(5''-phospho-D-ribosyl)-4-imidazolecarboxamide + L-Glutamine <=> D-erythro-1-(Imidazol-4-yl)glycerol 3-phosphate + 1-(5'-Phosphoribosyl)-5-amino-4-imidazolecarboxamide + L-Glutamate (R04558, EC 4.3.2.10). Catalysed by imidazole glycerol-phosphate synthase subunit HisF: hisF (NS506_03505); imidazole glycerol-phosphate synthase subunit HisH: hisH (NS506_03499).
6) D-erythro-1-(Imidazol-4-yl)glycerol 3-phosphate => 3-(Imidazol-4-yl)-2-oxopropyl phosphate. D-erythro-1-(Imidazol-4-yl)glycerol 3-phosphate <=> 3-(Imidazol-4-yl)-2-oxopropyl phosphate + H2O (R03457, EC 4.2.1.19). Catalysed by imidazoleglycerol-phosphate dehydratase: hisB (NS506_03498).
7) 3-(Imidazol-4-yl)-2-oxopropyl phosphate => L-Histidinol phosphate. L-Histidinol phosphate + 2-Oxoglutarate <=> 3-(Imidazol-4-yl)-2-oxopropyl phosphate + L-Glutamate (R03243, EC 2.6.1.9). Catalysed by histidinol-phosphate aminotransferase: hisC (NS506_00845), NS506_00996, NS506_03108, NS506_03497.
8) L-Histidinol phosphate => L-Histidinol. L-Histidinol phosphate + H2O <=> L-Histidinol + Orthophosphate (R03013, EC 3.1.3.15). Catalysed by histidinol-phosphatase: hisN (NS506_02536).
9) L-Histidinol => L-Histidinal. L-Histidinol + NAD+ <=> L-Histidinal + NADH + H+ (R03012, EC 1.1.1.23). Catalysed by histidinol dehydrogenase: hisD (NS506_03496).
10) L-Histidinal => L-Histidine. L-Histidinal + H2O + NAD+ <=> L-Histidine + NADH + H+ (R01163, EC 1.1.1.23). Catalysed by histidinol dehydrogenase: hisD.

## Ornithine biosynthesis, glutamate => ornithine (module M00028, complete in this genome)
1) L-Glutamate => N-Acetyl-L-glutamate. Acetyl-CoA + L-Glutamate <=> CoA + N-Acetyl-L-glutamate (R00259, EC 2.3.1.1). Catalysed by amino-acid N-acetyltransferase: NS506_06127; glutamate N-acetyltransferase / amino-acid N-acetyltransferase: argJ (NS506_03651); N-acetylglutamate synthase: NS506_00302.
2) N-Acetyl-L-glutamate => N-Acetyl-L-glutamate 5-phosphate. ATP + N-Acetyl-L-glutamate <=> ADP + N-Acetyl-L-glutamate 5-phosphate (R02649, EC 2.7.2.8). Catalysed by acetylglutamate kinase: NS506_03652.
3) N-Acetyl-L-glutamate 5-phosphate => N-Acetyl-L-glutamate 5-semialdehyde. N-Acetyl-L-glutamate 5-semialdehyde + Orthophosphate + NADP+ <=> N-Acetyl-L-glutamate 5-phosphate + NADPH + H+ (R03443, EC 1.2.1.38). Catalysed by N-acetyl-gamma-glutamyl-phosphate reductase: argC (NS506_03650).
4) N-Acetyl-L-glutamate 5-semialdehyde => N-Acetylornithine. N-Acetylornithine + 2-Oxoglutarate <=> N-Acetyl-L-glutamate 5-semialdehyde + L-Glutamate (R02283, EC 2.6.1.11). Catalysed by acetylornithine/N-succinyldiaminopimelate aminotransferase: argD.
5) N-Acetylornithine => L-Ornithine. N-Acetylornithine + H2O <=> Acetate + L-Ornithine (R00669, EC 3.5.1.16). Catalysed by acetylornithine deacetylase: argE (NS506_00189). Alternatively: N-Acetylornithine + L-Glutamate <=> L-Ornithine + N-Acetyl-L-glutamate (R02282, EC 2.3.1.35). Catalysed by glutamate N-acetyltransferase / amino-acid N-acetyltransferase: argJ.

## Glycolysis, core module involving three-carbon compounds (module M00002, complete in this genome)
1) Glycerone phosphate <=> D-Glyceraldehyde 3-phosphate. D-Glyceraldehyde 3-phosphate <=> Glycerone phosphate (R01015, EC 5.3.1.1). Catalysed by triosephosphate isomerase (TIM): tpiA (NS506_04156).
2) D-Glyceraldehyde 3-phosphate <=> 3-Phospho-D-glyceroyl phosphate. D-Glyceraldehyde 3-phosphate + Orthophosphate + NAD+ <=> 3-Phospho-D-glyceroyl phosphate + NADH + H+ (R01061, EC 1.2.1.12). Catalysed by glyceraldehyde 3-phosphate dehydrogenase (phosphorylating): gapA (NS506_03068), NS506_04154.
3) 3-Phospho-D-glyceroyl phosphate <=> 3-Phospho-D-glycerate. ATP + 3-Phospho-D-glycerate <=> ADP + 3-Phospho-D-glyceroyl phosphate (R01512, EC 2.7.2.3). Catalysed by phosphoglycerate kinase: NS506_04155.
4) 3-Phospho-D-glycerate <=> 2-Phospho-D-glycerate. 2-Phospho-D-glycerate <=> 3-Phospho-D-glycerate (R01518, EC 5.4.2.11). Catalysed by 2,3-bisphosphoglycerate-dependent phosphoglycerate mutase: pgaM (NS506_00161).
5) 2-Phospho-D-glycerate <=> Phosphoenolpyruvate. 2-Phospho-D-glycerate <=> Phosphoenolpyruvate + H2O (R00658, EC 4.2.1.11). Catalysed by enolase 1/2/3: NS506_01692.
6) Phosphoenolpyruvate => Pyruvate. ATP + Pyruvate <=> ADP + Phosphoenolpyruvate (R00200, EC 2.7.1.40). Catalysed by pyruvate kinase: NS506_03521, NS506_05159.

## Threonine biosynthesis, aspartate => homoserine => threonine (module M00018, complete in this genome)
1) L-Aspartate => 4-Phospho-L-aspartate. Reaction R00480 (lysC), as in step 1 of module M00016.
2) 4-Phospho-L-aspartate => L-Aspartate 4-semialdehyde. Reaction R02291 (NS506_00961), as in step 2 of module M00016.
3) L-Aspartate 4-semialdehyde => L-Homoserine. L-Homoserine + NAD+ <=> L-Aspartate 4-semialdehyde + NADH + H+ (R01773, EC 1.1.1.3). Catalysed by homoserine dehydrogenase: NS506_07214. Alternatively: L-Homoserine + NADP+ <=> L-Aspartate 4-semialdehyde + NADPH + H+ (R01775, EC 1.1.1.3). Catalysed by homoserine dehydrogenase: NS506_07214.
4) L-Homoserine => O-Phospho-L-homoserine. ATP + L-Homoserine <=> ADP + O-Phospho-L-homoserine (R01771, EC 2.7.1.39). Catalysed by homoserine kinase: NS506_07212.
5) O-Phospho-L-homoserine => L-Threonine. O-Phospho-L-homoserine + H2O <=> L-Threonine + Orthophosphate (R01466, EC 4.2.3.1). Catalysed by threonine synthase: thrC (NS506_07213).

## Pentose phosphate pathway, non-oxidative phase, fructose-6P => ribose-5P (module M00007, complete in this genome)
1) D-Fructose 6-phosphate + D-Glyceraldehyde 3-phosphate <=> D-Erythrose 4-phosphate + D-Xylulose 5-phosphate (R01067, EC 2.2.1.1). Catalysed by transketolase: tktA (NS506_04206).
2) D-Erythrose 4-phosphate + D-Fructose 6-phosphate <=> Sedoheptulose 7-phosphate + D-Glyceraldehyde 3-phosphate. Sedoheptulose 7-phosphate + D-Glyceraldehyde 3-phosphate <=> D-Erythrose 4-phosphate + D-Fructose 6-phosphate (R08575, EC 2.2.1.2). Catalysed by transaldolase: talA (NS506_04205).
3) Sedoheptulose 7-phosphate + D-Glyceraldehyde 3-phosphate <=> D-Ribose 5-phosphate + D-Xylulose 5-phosphate (R01641, EC 2.2.1.1). Catalysed by transketolase: tktA.
4) D-Xylulose 5-phosphate <=> D-Ribulose 5-phosphate. D-Ribulose 5-phosphate <=> D-Xylulose 5-phosphate (R01529, EC 5.1.3.1). Catalysed by ribulose-phosphate 3-epimerase: NS506_04136.
5) D-Ribulose 5-phosphate <=> D-Ribose 5-phosphate. D-Ribose 5-phosphate <=> D-Ribulose 5-phosphate (R01056, EC 5.3.1.6). Catalysed by ribose 5-phosphate isomerase B: rpiB (NS506_05993), NS506_06927.

## Serine biosynthesis, glycerate-3P => serine (module M00020, complete in this genome)
1) 3-Phospho-D-glycerate <=> 3-Phosphonooxypyruvate. 3-Phospho-D-glycerate + NAD+ <=> 3-Phosphonooxypyruvate + NADH + H+ (R01513, EC 1.1.1.95). Catalysed by D-3-phosphoglycerate dehydrogenase / 2-oxoglutarate reductase: serA (NS506_06566).
2) 3-Phosphonooxypyruvate <=> O-Phospho-L-serine. O-Phospho-L-serine + 2-Oxoglutarate <=> 3-Phosphonooxypyruvate + L-Glutamate (R04173, EC 2.6.1.52). Catalysed by phosphoserine aminotransferase: serC (NS506_07773).
3) O-Phospho-L-serine => L-Serine. O-Phospho-L-serine + H2O <=> L-Serine + Orthophosphate (R00582, EC 3.1.3.3). Catalysed by phosphoserine phosphatase: serB (NS506_06688).

## Citrate cycle, first carbon oxidation, oxaloacetate => 2-oxoglutarate (module M00010, complete in this genome)
1) Oxaloacetate + Acetyl-CoA => Citrate. Citrate + CoA <=> Acetyl-CoA + H2O + Oxaloacetate (R00351, EC 2.3.3.1, 2.3.3.5). Catalysed by citrate synthase: gltA (NS506_06512), NS506_07778, NS506_07781.
2) Citrate => Isocitrate. Citrate <=> cis-Aconitate + H2O (R01325, EC 4.2.1.3). Catalysed by aconitate hydratase: acnA (NS506_04919). Then: Isocitrate <=> cis-Aconitate + H2O (R01900, EC 4.2.1.3). Catalysed by aconitate hydratase: acnA. Alternatively: Citrate <=> Isocitrate (R01324, EC 4.2.1.3). Catalysed by aconitate hydratase: acnA.
3) Isocitrate => 2-Oxoglutarate. Isocitrate + NADP+ <=> Oxalosuccinate + NADPH + H+ (R01899, EC 1.1.1.42). Catalysed by isocitrate dehydrogenase: idh1 (NS506_07396). Then: Oxalosuccinate <=> 2-Oxoglutarate + CO2 (R00268, EC 1.1.1.42). Catalysed by isocitrate dehydrogenase: idh1. Alternatively: Isocitrate + NADP+ <=> 2-Oxoglutarate + CO2 + NADPH + H+ (R00267, EC 1.1.1.42). Catalysed by isocitrate dehydrogenase: idh1.

## Proline biosynthesis, glutamate => proline (module M00015, complete in this genome)
1) L-Glutamate => L-Glutamyl 5-phosphate. ATP + L-Glutamate <=> ADP + L-Glutamyl 5-phosphate (R00239, EC 2.7.2.11). Catalysed by glutamate 5-kinase: proB (NS506_06855).
2) L-Glutamyl 5-phosphate => L-Glutamate 5-semialdehyde. L-Glutamate 5-semialdehyde + Orthophosphate + NADP+ <=> L-Glutamyl 5-phosphate + NADPH + H+ (R03313, EC 1.2.1.41). Catalysed by glutamate-5-semialdehyde dehydrogenase: proA (NS506_06765).
3) L-Glutamate 5-semialdehyde => (S)-1-Pyrroline-5-carboxylate. L-Glutamate 5-semialdehyde <=> (S)-1-Pyrroline-5-carboxylate + H2O (R03314). Non-enzymatic.
4) (S)-1-Pyrroline-5-carboxylate => L-Proline. L-Proline + NADP+ <=> (S)-1-Pyrroline-5-carboxylate + NADPH + H+ (R01251, EC 1.5.1.2). Catalysed by pyrroline-5-carboxylate reductase: proC (NS506_00145).

## Arginine biosynthesis, ornithine => arginine (module M00844, complete in this genome)
1) Carbamoyl phosphate + L-Ornithine => L-Citrulline. Carbamoyl phosphate + L-Ornithine <=> Orthophosphate + L-Citrulline (R01398, EC 2.1.3.3). Catalysed by ornithine carbamoyltransferase: argF (NS506_03654).
2) L-Citrulline + L-Aspartate => N-(L-Arginino)succinate. ATP + L-Citrulline + L-Aspartate <=> AMP + Diphosphate + N-(L-Arginino)succinate (R01954, EC 6.3.4.5). Catalysed by argininosuccinate synthase: argG (NS506_05746).
3) N-(L-Arginino)succinate => L-Arginine + Fumarate. N-(L-Arginino)succinate <=> Fumarate + L-Arginine (R01086, EC 4.3.2.1). Catalysed by argininosuccinate lyase: argH (NS506_05744).

## Cysteine biosynthesis, serine => cysteine (module M00021, complete in this genome)
1) L-Serine => O-Acetyl-L-serine. L-Serine + Acetyl-CoA <=> O-Acetyl-L-serine + CoA (R00586, EC 2.3.1.30). Catalysed by serine O-acetyltransferase: cysE (NS506_02469).
2) O-Acetyl-L-serine + Hydrogen sulfide => L-Cysteine. O-Acetyl-L-serine + Hydrogen sulfide <=> L-Cysteine + Acetate (R00897, EC 2.5.1.47). Catalysed by cysteine synthase: cysK (NS506_00106), NS506_02282.

## Methionine biosynthesis, aspartate => homoserine => methionine (module M00017, partly present)
1) L-Aspartate => 4-Phospho-L-aspartate. Reaction R00480 (lysC), as in step 1 of module M00016.
2) 4-Phospho-L-aspartate => L-Aspartate 4-semialdehyde. Reaction R02291 (NS506_00961), as in step 2 of module M00016.
3) L-Aspartate 4-semialdehyde => L-Homoserine. Reaction R01773 (NS506_07214), as in step 3 of module M00018. Alternatively: Reaction R01775 (NS506_07214), as in step 3 of module M00018.
4) L-Homoserine => O-Succinyl-L-homoserine. Succinyl-CoA + L-Homoserine <=> CoA + O-Succinyl-L-homoserine (R01777, EC 2.3.1.46). Catalysed by homoserine O-acetyltransferase/O-succinyltransferase: metX (NS506_07400).
5) O-Succinyl-L-homoserine => L-Cystathionine. O-Succinyl-L-homoserine + L-Cysteine <=> L-Cystathionine + Succinate (R03260, EC 2.5.1.48). Catalysed by cystathionine gamma-synthase: NS506_01771.
6) From the product of step 3: L-Homoserine => O-Phospho-L-homoserine. Reaction R01771 (NS506_07212), as in step 4 of module M00018.
7) O-Phospho-L-homoserine => L-Cystathionine. Reaction R13363. No gene is listed for this step.
8) L-Cystathionine => L-Homocysteine. Reaction R01286. No gene is listed for this step.
9) L-Homocysteine => L-Methionine. 5-Methyltetrahydrofolate + L-Homocysteine <=> Tetrahydrofolate + L-Methionine (R00946, EC 2.1.1.13). Catalysed by 5-methyltetrahydrofolate--homocysteine methyltransferase: metH (NS506_05146). Alternatively: 5-Methyltetrahydropteroyltri-L-glutamate + L-Homocysteine <=> Tetrahydropteroyltri-L-glutamate + L-Methionine (R04405, EC 2.1.1.14). Catalysed by 5-methyltetrahydropteroyltriglutamate--homocysteine methyltransferase: metE (NS506_00199), NS506_06511.

## Shikimate pathway, phosphoenolpyruvate + erythrose-4P => chorismate (module M00022, partly present)
1) Phosphoenolpyruvate + D-Erythrose 4-phosphate => 2-Dehydro-3-deoxy-D-arabino-heptonate 7-phosphate. Phosphoenolpyruvate + D-Erythrose 4-phosphate + H2O <=> 2-Dehydro-3-deoxy-D-arabino-heptonate 7-phosphate + Orthophosphate (R01826, EC 2.5.1.54). Catalysed by 3-deoxy-7-phosphoheptulonate synthase: aroF (NS506_03330), NS506_07810.
2) 2-Dehydro-3-deoxy-D-arabino-heptonate 7-phosphate => 3-Dehydroquinate. 2-Dehydro-3-deoxy-D-arabino-heptonate 7-phosphate <=> 3-Dehydroquinate + Orthophosphate (R03083, EC 4.2.3.4). Catalysed by 3-dehydroquinate synthase: aroB (NS506_04077), NS506_04444; shikimate kinase / 3-dehydroquinate synthase: aroK (NS506_04078).
3) 3-Dehydroquinate => 3-Dehydroshikimate. 3-Dehydroquinate <=> 3-Dehydroshikimate + H2O (R03084, EC 4.2.1.10). Catalysed by 3-dehydroquinate dehydratase II: aroQ (NS506_01013).
4) 3-Dehydroshikimate => Shikimate. Reaction R02413. No gene is listed for this step.
5) Shikimate => Shikimate 3-phosphate. ATP + Shikimate <=> ADP + Shikimate 3-phosphate (R02412, EC 2.7.1.71). Catalysed by shikimate kinase / 3-dehydroquinate synthase: aroK.
6) Shikimate 3-phosphate => 5-O-(1-Carboxyvinyl)-3-phosphoshikimate. Phosphoenolpyruvate + Shikimate 3-phosphate <=> Orthophosphate + 5-O-(1-Carboxyvinyl)-3-phosphoshikimate (R03460, EC 2.5.1.19). Catalysed by 3-phosphoshikimate 1-carboxyvinyltransferase: aroA (NS506_02112).
7) 5-O-(1-Carboxyvinyl)-3-phosphoshikimate => Chorismate. 5-O-(1-Carboxyvinyl)-3-phosphoshikimate <=> Chorismate + Orthophosphate (R01714, EC 4.2.3.5). Catalysed by chorismate synthase: aroC (NS506_04079).

## Tryptophan biosynthesis, chorismate => tryptophan (module M00023, partly present)
1) Chorismate => Anthranilate. Chorismate + Ammonia <=> Anthranilate + Pyruvate + H2O (R00985, EC 4.1.3.27). Catalysed by anthranilate synthase component I: trpE (NS506_03511). Alternatively: Chorismate + L-Glutamine <=> Anthranilate + Pyruvate + L-Glutamate (R00986, EC 4.1.3.27). Catalysed by anthranilate synthase component I: trpE.
2) Anthranilate => N-(5-Phospho-D-ribosyl)anthranilate. N-(5-Phospho-D-ribosyl)anthranilate + Diphosphate <=> Anthranilate + 5-Phospho-alpha-D-ribose 1-diphosphate (R01073, EC 2.4.2.18). Catalysed by anthranilate phosphoribosyltransferase: NS506_03306.
3) N-(5-Phospho-D-ribosyl)anthranilate <=> 1-(2-Carboxyphenylamino)-1-deoxy-D-ribulose 5-phosphate (R03509, EC 5.3.1.24). Catalysed by phosphoribosylanthranilate isomerase: trpF (NS506_03305); phosphoribosyl isomerase A: hisA.
4) 1-(2-Carboxyphenylamino)-1-deoxy-D-ribulose 5-phosphate => Indoleglycerol phosphate. 1-(2-Carboxyphenylamino)-1-deoxy-D-ribulose 5-phosphate <=> Indoleglycerol phosphate + CO2 + H2O (R03508, EC 4.1.1.48). Catalysed by indole-3-glycerol phosphate synthase: trpC (NS506_03513).
5) Indoleglycerol phosphate => L-Tryptophan. L-Serine + Indoleglycerol phosphate <=> L-Tryptophan + D-Glyceraldehyde 3-phosphate + H2O (R02722, EC 4.2.1.20). Catalysed by tryptophan synthase alpha chain: trpA (NS506_03515); tryptophan synthase beta chain: trpB (NS506_03514); tryptophan synthase beta chain: NS506_07174.

## Phenylalanine biosynthesis, chorismate => phenylpyruvate => phenylalanine (module M00024, partly present)
1) Chorismate <=> Prephenate (R01715, EC 5.4.99.5). Catalysed by chorismate mutase: NS506_01494, NS506_02365, NS506_04922.
2) Prephenate => Phenylpyruvate. Prephenate <=> Phenylpyruvate + H2O + CO2 (R01373, EC 4.2.1.51). Catalysed by prephenate dehydratase: NS506_00714.
3) Phenylpyruvate => L-Phenylalanine. L-Phenylalanine + 2-Oxoglutarate <=> Phenylpyruvate + L-Glutamate (R00694, EC 2.6.1.9). Catalysed by histidinol-phosphate aminotransferase: hisC, NS506_00996, NS506_03108, NS506_03497.

## Tyrosine biosynthesis, chorismate => HPP => tyrosine (module M00025, partly present)
1) Chorismate => Prephenate. Reaction R01715 (NS506_01494, NS506_02365, NS506_04922), as in step 1 of module M00024.
2) Prephenate => 3-(4-Hydroxyphenyl)pyruvate. Prephenate + NAD+ <=> 3-(4-Hydroxyphenyl)pyruvate + CO2 + NADH + H+ (R01728, EC 1.3.1.12). Catalysed by prephenate dehydrogenase: NS506_00864.
3) 3-(4-Hydroxyphenyl)pyruvate => L-Tyrosine. L-Tyrosine + 2-Oxoglutarate <=> 3-(4-Hydroxyphenyl)pyruvate + L-Glutamate (R00734, EC 2.6.1.9). Catalysed by histidinol-phosphate aminotransferase: hisC, NS506_00996, NS506_03108, NS506_03497.

## Isoleucine biosynthesis, pyruvate => 2-oxobutanoate (module M00535, partly present)
1) Pyruvate => (R)-2-Methylmalate. Reaction R07399. No gene is listed for this step.
2) (R)-2-Methylmalate => 2-Methylmaleate. (R)-2-Methylmalate <=> 2-Methylmaleate + H2O (R03896, EC 4.2.1.35). Catalysed by 3-isopropylmalate/(R)-2-methylmalate dehydratase large subunit: leuC (NS506_06555); 3-isopropylmalate/(R)-2-methylmalate dehydratase small subunit: leuD (NS506_06554).
3) 2-Methylmaleate => D-erythro-3-Methylmalate. 2-Methylmaleate + H2O <=> D-erythro-3-Methylmalate (R03898, EC 4.2.1.35). Catalysed by 3-isopropylmalate/(R)-2-methylmalate dehydratase large subunit: leuC; 3-isopropylmalate/(R)-2-methylmalate dehydratase small subunit: leuD.
4) D-erythro-3-Methylmalate => 2-Oxobutanoate. 2-Oxobutanoate + CO2 + NADH + H+ <=> D-erythro-3-Methylmalate + NAD+ (R00994, EC 1.1.1.85). Catalysed by 3-isopropylmalate dehydrogenase: leuB (NS506_03574), NS506_06563.

## Formaldehyde assimilation, ribulose monophosphate pathway (module M00345, partly present)
1) D-Ribulose 5-phosphate + Formaldehyde <=> D-arabino-Hex-3-ulose 6-phosphate. Reaction R05338. No gene is listed for this step.
2) D-arabino-Hex-3-ulose 6-phosphate <=> D-Fructose 6-phosphate. Reaction R05339. No gene is listed for this step.
3) D-Fructose 6-phosphate <=> D-Fructose 1,6-bisphosphate. ATP + D-Fructose 6-phosphate <=> ADP + D-Fructose 1,6-bisphosphate (R00756, EC 2.7.1.11). Catalysed by 6-phosphofructokinase 2: NS506_04416; ATP-dependent phosphofructokinase / diphosphate-dependent phosphofructokinase: pfkA (NS506_06617).
4) D-Fructose 1,6-bisphosphate <=> D-Glyceraldehyde 3-phosphate. D-Fructose 1,6-bisphosphate <=> Glycerone phosphate + D-Glyceraldehyde 3-phosphate (R01068, EC 4.1.2.13). Catalysed by fructose-bisphosphate aldolase, class II: fbaA (NS506_01135), NS506_02336.

## Further reactions
N-Acetyl-L-citrulline => L-Citrulline. N-Acetyl-L-citrulline + H2O <=> Acetate + L-Citrulline (R09107, EC 3.5.1.16). Catalysed by acetylornithine deacetylase: argE.
L-Threonine => 2-Oxobutanoate. L-Threonine <=> 2-Oxobutanoate + Ammonia (R00996, EC 4.3.1.19). Catalysed by threonine dehydratase: ilvA (NS506_03429), NS506_05731, NS506_05838, NS506_06956.
L-Methionine => S-Adenosyl-L-methionine. Orthophosphate + Diphosphate + S-Adenosyl-L-methionine <=> ATP + L-Methionine + H2O (R00177, EC 2.5.1.6). Catalysed by S-adenosylmethionine synthetase: metK (NS506_04119).
S-Adenosyl-L-homocysteine => S-Ribosyl-L-homocysteine. S-Adenosyl-L-homocysteine + H2O <=> S-Ribosyl-L-homocysteine + Adenine (R00194, EC 3.2.2.9). Catalysed by adenosylhomocysteine nucleosidase: mtnN (NS506_03801).
L-Arogenate => L-Phenylalanine. L-Arogenate <=> L-Phenylalanine + H2O + CO2 (R00691, EC 4.2.1.51). Catalysed by prephenate dehydratase: NS506_00714.
L-Serine + L-Homocysteine => L-Cystathionine. L-Serine + L-Homocysteine <=> L-Cystathionine + H2O (R01290, EC 4.2.1.22). Catalysed by cystathionine beta-synthase: NS506_01687, NS506_01758, NS506_02214.
D-Ribose 5-phosphate => 5-Phospho-alpha-D-ribose 1-diphosphate. ATP + D-Ribose 5-phosphate <=> AMP + 5-Phospho-alpha-D-ribose 1-diphosphate (R01049, EC 2.7.6.1). Catalysed by ribose-phosphate pyrophosphokinase: prpS (NS506_01664).
L-Aspartate 4-semialdehyde => L-2,4-Diaminobutanoate. L-Glutamate + L-Aspartate 4-semialdehyde <=> 2-Oxoglutarate + L-2,4-Diaminobutanoate (R06977, EC 2.6.1.76). Catalysed by diaminobutyrate-2-oxoglutarate transaminase: ectB (NS506_03739), NS506_06988.
Pyruvate => Oxaloacetate. ATP + Pyruvate + HCO3- <=> ADP + Orthophosphate + Oxaloacetate (R00344, EC 6.4.1.1). Catalysed by pyruvate carboxylase: NS506_06510.
3-Methyl-2-oxobutanoic acid => alpha-Isopropylmalate. alpha-Isopropylmalate + CoA <=> Acetyl-CoA + 3-Methyl-2-oxobutanoic acid + H2O (R01213, EC 2.3.3.13). Catalysed by 2-isopropylmalate synthase: leuA (NS506_00941), NS506_05686.
alpha-Isopropylmalate => (2R,3S)-3-Isopropylmalate. (2R,3S)-3-Isopropylmalate <=> alpha-Isopropylmalate (R10170, EC 4.2.1.33). Catalysed by 3-isopropylmalate/(R)-2-methylmalate dehydratase large subunit: leuC; 3-isopropylmalate/(R)-2-methylmalate dehydratase small subunit: leuD.
(2R,3S)-3-Isopropylmalate => 4-Methyl-2-oxopentanoate. (2R,3S)-3-Isopropylmalate + NAD+ <=> 4-Methyl-2-oxopentanoate + CO2 + NADH + H+ (R10052, EC 1.1.1.85). Catalysed by 3-isopropylmalate dehydrogenase: leuB, NS506_06563.
L-Aspartate => L-Asparagine. ATP + L-Aspartate + L-Glutamine + H2O <=> AMP + Diphosphate + L-Asparagine + L-Glutamate (R00578, EC 6.3.5.4). Catalysed by asparagine synthase (glutamine-hydrolysing): asnB (NS506_03263).
L-Glutamate => L-Glutamine. ATP + L-Glutamate + Ammonia <=> ADP + Orthophosphate + L-Glutamine (R00253, EC 6.3.1.2). Catalysed by glutamine synthetase: glnA (NS506_03127), NS506_03151, NS506_03831, NS506_05106.
L-Glutamine => L-Glutamate. 2 L-Glutamate + NADP+ <=> L-Glutamine + 2-Oxoglutarate + NADPH + H+ (R00114, EC 1.4.1.13). Catalysed by glutamate synthase (NADPH) large chain: gltB (NS506_00673); glutamate synthase (NADPH) small chain: gltD (NS506_00674).
Glycine <=> L-Serine. 5,10-Methylenetetrahydrofolate + Glycine + H2O <=> Tetrahydrofolate + L-Serine (R00945, EC 2.1.2.1). Catalysed by glycine hydroxymethyltransferase: glyA (NS506_01825).
L-Serine => Pyruvate. L-Serine <=> Pyruvate + Ammonia (R00220, EC 4.3.1.17, 4.3.1.19). Catalysed by L-serine dehydratase: sdaA (NS506_05202); threonine dehydratase: ilvA, NS506_05731, NS506_05838, NS506_06956.
2-Oxoglutarate <=> L-Glutamate. L-Alanine + 2-Oxoglutarate <=> Pyruvate + L-Glutamate (R00258, EC 2.6.1.2). Catalysed by alanine-synthesizing transaminase: alaA (NS506_01080), NS506_05857.
(S)-1-Pyrroline-5-carboxylate => L-Proline. L-Proline + NAD+ <=> (S)-1-Pyrroline-5-carboxylate + NADH + H+ (R01248, EC 1.5.1.2). Catalysed by pyrroline-5-carboxylate reductase: proC.
O-Phospho-L-serine => L-Cysteine. O-Phospho-L-serine + Hydrogen sulfide <=> L-Cysteine + Orthophosphate (R07274, EC 2.5.1.47). Catalysed by cysteine synthase: cysK, NS506_02282.
L-Phenylalanine => L-Tyrosine. Tetrahydrobiopterin + L-Phenylalanine + Oxygen <=> Dihydrobiopterin + L-Tyrosine + H2O (R01795, EC 1.14.16.1). Catalysed by phenylalanine-4-hydroxylase: phhA (NS506_07361).
L-Histidinol => L-Histidine. L-Histidinol + 2 NAD+ + H2O <=> L-Histidine + 2 NADH + 2 H+ (R01158, EC 1.1.1.23). Catalysed by histidinol dehydrogenase: hisD.
L-Leucine <=> 4-Methyl-2-oxopentanoate. L-Leucine + 2-Oxoglutarate <=> 4-Methyl-2-oxopentanoate + L-Glutamate (R01090, EC 2.6.1.42). Catalysed by branched-chain amino acid aminotransferase: NS506_03246.

## Modules complete in this genome
Valine/isoleucine biosynthesis, pyruvate => valine / 2-oxobutanoate => isoleucine (M00019)
Serine biosynthesis, glycerate-3P => serine (M00020)
Cysteine biosynthesis, serine => cysteine (M00021)
Histidine biosynthesis, PRPP => histidine (M00026)
Ornithine biosynthesis, glutamate => ornithine (M00028)
Ectoine biosynthesis, aspartate => ectoine (M00033)
Citrate cycle, first carbon oxidation, oxaloacetate => 2-oxoglutarate (M00010)
Glycolysis, core module involving three-carbon compounds (M00002)
PRPP biosynthesis, ribose-5P => PRPP (M00005)
Pentose phosphate pathway, non-oxidative phase, fructose-6P => ribose-5P (M00007)
Proline biosynthesis, glutamate => proline (M00015)
Lysine biosynthesis, succinyl-DAP pathway, aspartate => lysine (M00016)
Threonine biosynthesis, aspartate => homoserine => threonine (M00018)
Isoleucine biosynthesis, threonine => 2-oxobutanoate => isoleucine (M00570)
Leucine biosynthesis, 2-oxoisovalerate => 2-oxoisocaproate (M00432)
Arginine biosynthesis, ornithine => arginine (M00844)
